Exchange and demand reactions in an organism or community that the file does not name
Subsystem of YK0001 (franciscozorrilla/melanie_screen_GEMs), a genome-scale metabolic model of an organism or community that the file does not name. It holds 168 reactions.

Boundary reactions, extracellular space, both ways: D-Glucose; H2O; 1,4-alpha-D-glucan; 2-Dehydro-D-gluconate; H+; Bicarbonate; 2 Hydroxymethyl phenol; 2-Phosphoglycolate; D-Glycerate 2-phosphate; 3,4-Dihydroxybenzoate; L-Leucine; 3'-AMP; 3'-cmp; 3 Hydroxyphenylacetic acid; 3-Phospho-D-glycerate; L-Alanine; Chloride; L-alanine-D-glutamate-meso-2,6-diaminoheptanedioate-D-alanine; Dextrin; L-Arabinose; 4-Aminobutanoate; Acetaldehyde; N-Acetyl-D-glucosamine; Choline; N-Acetyl-D-mannosamine; Phosphate; Riboflavin; R Acetoin; Ammonium; L-Malate; D-Alanyl-D-alanine; D-Alanine; L-Glutamine; Glycine; L-Serine; L-Threonine; L-Arginine; Cys-Gly; Maltose; Maltotriose; Starch n=1200 repeat units (300 repeat units amylose, 900 repeat units amylopectin, corresponds to potatoe starch); Amylose (n=300 repeat units, alpha-1,4-glc); D Arabinose; Fe3+; Arbutin; L-Lysine; Ornithine; L-Aspartate; L-Phenylalanine; Arsenite; Arsenate; Potassium; L-Proline; Beta-Alanine; Cellobiose; Methanol; Alpha Methyl D glucoside; Beta Methylglucoside; Butyrate (n-C4:0); Calcium; Choline sulfate; Magnesium; Mn2+; Co2+; Zinc; Formate; CO2; Coenzyme A; L-Carnitine; Cu2+; Cu+; O2; L-Glutamate; Diacetyl; Deoxyribose; D-Serine; Ethanolamine; Fe2+; Enterochelin; Fe-enterobactin; Folate; D-Fructose; Fumarate; Glycerophosphoglycerol; D-Glucosamine; Reduced glutathione; D-Gluconate; D Gluconate; Glycerol 3-phosphate; D-Glyceraldehyde; Glycine betaine; Glycolate; Glycogen (n=1500 repeat units) (glc alpha 1,4/6 glc); Glycerol; 4-Amino-4-deoxy-L-arabinose modified core oligosaccharide lipid A (G. metallireducens, variant 2); Oxidized glutathione; Hydrogen peroxide; Guanine; Hydrogen sulfide; Protoheme; L-Histidine; 4-Hydroxyphenylacetate; Hydroquinone; Hypoxanthine; Taurine; L-Isoleucine; Lactose; L-Cysteate; D-Mannose; Two linked disacharide pentapeptide murein units (uncrosslinked, middle of chain); Two disacharide linked murein units, pentapeptide crosslinked tetrapeptide (A2pm->D-ala) (middle of chain); Two disacharide linked murein units, pentapeptide corsslinked tripeptide (A2pm->A2pm) (middle of chain); Three linked disacharide pentapeptide murein units (uncrosslinked, middle of chain); Three disacharide linked murein units (pentapeptide crosslinked tetrapeptide (A2pm->D-ala) tetrapeptide corsslinked tetrapeptide (A2pm->D-ala)) (middle of chain); Two disacharide linked murein units, tetrapeptide corsslinked tetrapeptide (A2pm->D-ala) (middle of chain); Three disacharide linked murein units (tetrapeptide crosslinked tetrapeptide (A2pm->D-ala) & tetrapeptide corsslinked tetrapeptide (A2pm->D-ala)) (middle of chain); Two linked disacharide pentapeptide and tetrapeptide murein units (uncrosslinked, middle of chain); Two linked disacharide tetrapeptide murein units (uncrosslinked, middle of chain); Two linked disacharide tetrapeptide and tripeptide murein units (uncrosslinked, middle of chain); Two linked disacharide pentapeptide and tripeptide murein units (uncrosslinked, middle of chain); Melibiose; L-Methionine; L Methionine S oxide; L methionine R oxide; D-Mannitol; Undecaprenyl-diphospho-N-acetylmuramoyl-(N-acetylglucosamine)-L-ala-D-glu-meso-2,6-diaminopimeloyl-D-ala-D-ala; Undecaprenyl diphosphate; Methanesulfonate; NMN; Nitrite; Nitrate; Undecaprenyl diphosphate galactose-rhamnose-mannose-abequose-acetyl; Phenylacetic acid; Phthiocerol dimycocerosate A (Mtb); Phosphoenolpyruvate; (R)-Pantothenate; Putrescine; Pyruvate; Sulfate; Urate; L-Tryptophan; L-Tyrosine; L-Valine; Raffinose; Ribitol; Spermidine; Urea; D-Ribose; L-Rhamnose; Salmochelin-S4-Fe-III.
Boundary reactions, extracellular space, both ways: Salmochelin-S4; Salicin; D-Sorbitol; Sulfur; Sucrose; Tetrathionate; Thiamin; Trehalose; Thiosulfate; Undecaprenyl phosphate; Uracil; Xanthine; Xylan (4 backbone units, 1 glcur side chain); D-Xylose.
Boundary reactions, cytosol, leaves the system: 5'-deoxyribose; Aminoacetaldehyde; 4-hydroxy-5-methyl-3(2H)-furanone; Lipoate (protein bound).